Inositol phosphate metabolism in Pseudomonas syringae pv. syringae B728a
Subsystem of KBase model GCF_000012245.1, a genome-scale metabolic model of Pseudomonas syringae pv. syringae B728a. It holds 5 reactions and 5 genes.
The model file names no subsystems; reactions are grouped by the subsystem or pathway that their identifiers have in BiGG, VMH, KEGG or MetaCyc, so a group may be only a fragment of its pathway.

1. 1D-myo-Inositol 1-phosphate phosphohydrolase, EC 3.1.3.25
   H2O + Inositol 1-phosphate -> Phosphate + L-Inositol  (cytosol)
   Genes: Psyr_4507 and Psyr_1233

2. 1D-myo-Inositol 4-phosphate phosphohydrolase, EC 3.1.3.25
   H2O + Inositol 4-phosphate -> Phosphate + L-Inositol  (cytosol)
   Genes: Psyr_4507 and Psyr_1233

3. 2,4,6/3,5-Pentahydroxycyclohexanone hydro-lyase, EC 4.2.1.44
   2-Inosose -> H2O + DKDI  (cytosol)
   Genes: Psyr_3273

4. 3D-(3,5/4)-Trihydroxycyclohexane-1,2-dione acylhydrolase (decyclizing), EC 3.7.1.-, 3.7.1.22
   H2O + DKDI -> H+ + 5-Deoxy glucuronic acid  (cytosol)
   Genes: Psyr_3269

5. 5-Deoxy-glucuranate isomerase, EC 5.3.1.-
   5-Deoxy glucuronic acid <-> DKH  (cytosol)
   Genes: Psyr_3272